Folate metabolism in Escherichia coli DEC6D
Subsystem of AGORA2 Escherichia coli DEC6D, a genome-scale metabolic model of Escherichia coli DEC6D, version 2.01. It holds 29 reactions and 34 genes.

- chorismate + L-glutamine → 4-amino-4-deoxychorismate + L-glutamate in the cytosol. 4-amino-4-deoxychorismate synthase (EC 2.6.1.85), encoded by 868163.3.2197_22.peg or 868163.3.4002_21.peg.
- 4-amino-4-deoxychorismate → 4-Aminobenzoate + H+ + Pyruvate in the cytosol. 4-aminobenzoate synthase (EC 4.1.3.38), encoded by 868163.3.1344.peg.
- 2-Amino-4-hydroxy-6-hydroxymethyl-7,8-dihydropteridine + 4-Aminobenzoate → Dihydropteroate + H2O in the cytosol. dihydropteroate synthase (EC 2.5.1.15), encoded by (WP_000764731.1 or BC03_RS05710) or WP_000445231.1.
- ATP + Dihydropteroate + L-glutamate → ADP + 7,8-Dihydrofolate + H+ + phosphate in the cytosol. dihydrofolate synthase (EC 6.3.2.12), encoded by 868163.3.2866_11_19.peg.
- 7,8-Dihydrofolate + NADP+ ⇌ Folate + NADPH in the cytosol. dihydrofolate reductase (EC 1.5.1.3), encoded by BC03_RS13720 or (BC03_RS21265 or WP_000624375.1 or BC03_RS21260).
- 7,8-Dihydrofolate + H+ + NADPH ⇌ NADP+ + 5,6,7,8-Tetrahydrofolate in the cytosol. Dihydrofolate Reductase (EC 1.5.1.3), encoded by 868163.3.221_12.peg or 868163.3.222_12.peg.
- 5-formyltetrahydrofolate(2-) + L-glutamate ⇌ H+ + N-Formyl-L-glutamate + 5,6,7,8-Tetrahydrofolate in the cytosol. 5-Formyltetrahydrofolate:L-glutamate N-formiminotransferase, encoded by BC03_RS21705 or WP_000004473.1.
- ATP + L-glutamate + 5,6,7,8-Tetrahydrofolate → ADP + H+ + phosphate + Tetrahydrofolyl-[Glu](2) in the cytosol. TetrahydrofolateL-glutamate gamma-ligase (ADP-forming) (EC 6.3.2.17), encoded by 868163.3.2866_11_19.peg.
- 5-Formiminotetrahydrofolate + L-glutamate ⇌ N-Formimidoyl-L-glutamate + H+ + 5,6,7,8-Tetrahydrofolate in the cytosol. Glutamate formiminotransferase (EC 2.1.2.5) @ Glutamate formyltransferase, encoded by WP_000004473.1 or BC03_RS21705.
- Glycine + NAD+ + 5,6,7,8-Tetrahydrofolate → CO2 + 5,10-Methylenetetrahydrofolate + NADH + Ammonium in the cytosol. Glycine Cleavage System (EC 2.1.2.10), encoded by BC03_RS09090 or WP_001028612.1.
- 5-Methyltetrahydrofolate + NADP+ ⇌ 2 H+ + 5,10-Methylenetetrahydrofolate + NADPH in the cytosol. methylenetetrahydrofolate reductase NADPH2 (EC 1.5.1.20), encoded by WP_000007523.1 or BC03_RS02095.
- 5,10-Methylenetetrahydrofolate + NADP+ ⇌ 5,10-Methenyltetrahydrofolate + NADPH in the cytosol. Methylenetetrahydrofolate Dehydrogenase (NADP) (EC 1.5.1.5), encoded by BC03_RS18805 and BC03_RS18805.
- 5-formyltetrahydrofolate(2-) + H+ ⇌ H2O + 5,10-Methenyltetrahydrofolate in the cytosol. aminomethyltransferase, encoded by BC03_RS09090 or WP_001028612.1.
- H2O + 5,10-Methenyltetrahydrofolate ⇌ 10-Formyltetrahydrofolate + H+ in the cytosol. Methenyltetrahydrofolate Cyclohydrolase (EC 3.5.4.9), encoded by BC03_RS18805 and BC03_RS18805.
- 10-Formyltetrahydrofolate + ATP + 4 L-glutamate → 10-formyltetrahydrofolate-[Glu](5) + ADP + 3 H2O + H+ + phosphate in the cytosol. Folylpolyglutamate Synthetase (10Fthf) (EC 6.3.2.17), encoded by BC03_RS09895 and BC03_RS09895.
- 10-Formyltetrahydrofolate + H2O → Formate + H+ + 5,6,7,8-Tetrahydrofolate in the cytosol. formyltetrahydrofolate deformylase (EC 3.5.1.10), encoded by WP_000555857.1 or BC03_RS15600.
- N2-Formyl-N1-(5-phospho-D-ribosyl)glycinamide + 2 H+ + 5,6,7,8-Tetrahydrofolate ⇌ N1-(5-Phospho-D-ribosyl)glycinamide + H2O + 5,10-Methenyltetrahydrofolate in the cytosol. rxn03005, encoded by WP_001028612.1 or BC03_RS09090.
- 2-Amino-4-hydroxy-6-hydroxymethyl-7,8-dihydropteridine diphosphate + 4-Aminobenzoate → Dihydropteroate + Diphosphate in the cytosol. dihydropteroate synthase (EC 2.5.1.15), encoded by 868163.3.3839.peg.
- 7,8-dihydroneopterin 3-triphosphate(4-) + 3 H2O → Dihydroneopterin + 2 H+ + 3 phosphate in the cytosol. alkaline phosphatase (Dihydroneopterin) (EC 3.1.3.1), encoded by BC03_RS19435 or WP_000814403.1.
- Dihydroneopterin → 2-Amino-4-hydroxy-6-hydroxymethyl-7,8-dihydropteridine + glycolaldehyde in the cytosol. dihydroneopterin aldolase (EC 4.1.2.25), encoded by 868163.3.3707_7.peg.
- 2-Amino-4-hydroxy-6-hydroxymethyl-7,8-dihydropteridine + ATP → 2-Amino-4-hydroxy-6-hydroxymethyl-7,8-dihydropteridine diphosphate + AMP + H+ in the cytosol. 2-amino-4-hydroxy-6-hydroxymethyldihydropteridine diphosphokinase (EC 2.7.6.3), encoded by 868163.3.319.peg.
- meso-2,6-Diaminoheptanedioate + H2O + NADP+ ⇌ H+ + L-2-Amino-6-oxopimelate + NADPH + Ammonium in the cytosol. Meso-diaminopimelate D-dehydrogenase (EC 1.4.1.16), encoded by 868163.3.3421.peg.
- 7,8-dihydroneopterin 3-triphosphate(4-) + H2O → Dihydroneopterin monophosphate + H+ + Diphosphate in the cytosol. Dihydroneopterin triphosphate pyrophosphatase (EC 3.6.1.-), no gene assigned.
- Dihydroneopterin monophosphate + H2O → Dihydroneopterin + phosphate in the cytosol. Dihydroneopterin monophosphate dephosphorylase (EC 3.6.1.-), no gene assigned.
- 5-formyltetrahydrofolate(2-) + ATP → ADP + 5,10-Methenyltetrahydrofolate + phosphate in the cytosol. 5-Formethyltetrahydrofolate Cyclo-Ligase (EC 6.3.3.2), encoded by BC03_RS07105 or WP_000192748.1.
- GTP + H2O → Formamidopyrimidine nucleoside triphosphate in the cytosol. GTP 7, 8-8, 9-Dihydrolase (EC 3.5.4.16), encoded by BC03_RS10695 or (WP_001065718.1 or BC03_RS03425).
- Formamidopyrimidine nucleoside triphosphate + H2O → 2,5-Diaminopyrimidine nucleoside triphosphate + Formate + H+ in the cytosol. Formamidopyrimidine Nucleoside Triphosphate 7, 8-8, 9-Dihydrolase (EC 3.5.4.16), encoded by BC03_RS10695 or (BC03_RS03425 or WP_001065718.1).
- 2,5-Diaminopyrimidine nucleoside triphosphate → 2,5-Diamino-6-(5-triphosphoryl-3,4-trihydroxy-2-oxopentyl)- amino-4-oxopyrimidine in the cytosol. GTP 7, 8-8, 9-Dihydrolase (EC 3.5.4.16), encoded by BC03_RS10695 or (WP_001065718.1 or BC03_RS03425).
- 7,8-dihydroneopterin 3-triphosphate(4-) + H2O → 2,5-Diamino-6-(5-triphosphoryl-3,4-trihydroxy-2-oxopentyl)- amino-4-oxopyrimidine in the cytosol. 2-Amino-4-Hydroxy-6- (Erythro-1, 2, 3-Trihydroxypropyl) Dihydropteridine Triphosphate 7, 8-8, 9-Dihydrolase (EC 3.5.4.16), encoded by BC03_RS10695 or (WP_001065718.1 or BC03_RS03425).

Genes: BC03_RS21705, WP_000004473.1, 868163.3.1344.peg, 868163.3.2197_22.peg, 868163.3.4002_21.peg, BC03_RS19435, WP_000814403.1, 868163.3.3421.peg, BC03_RS13720, BC03_RS21265, WP_000624375.1, BC03_RS21260, 868163.3.221_12.peg, 868163.3.222_12.peg, 868163.3.2866_11_19.peg, 868163.3.3707_7.peg, WP_000764731.1, BC03_RS05710, WP_000445231.1, 868163.3.3839.peg, BC03_RS09090, WP_001028612.1, BC03_RS09895, BC03_RS07105, WP_000192748.1, WP_000555857.1, BC03_RS15600, 868163.3.319.peg, WP_000007523.1, BC03_RS02095, BC03_RS18805, BC03_RS10695, WP_001065718.1, BC03_RS03425